Transport in Conexibacter woesei Iso977N
Subsystem of EMBL GEMs Conexibacter woesei Iso977N, a genome-scale metabolic model of Conexibacter woesei Iso977N. It holds 74 reactions and 52 genes.
The model file names no subsystems; reactions are grouped by the subsystem or pathway that their identifiers have in BiGG, VMH, KEGG or MetaCyc, so a group may be only a fragment of its pathway.

reaction | equation | compartment | EC | gene rule | PMID
2  hydroxymethyl phenol transport inout via proton symport | H+ [extracellular space] + 2 Hydroxymethyl phenol [extracellular space] ⇌ H+ [cytosol] + 2 Hydroxymethyl phenol [cytosol] | several | - | - | -
2 Phosphoglycolate transport inout via proton symport | H+ [extracellular space] + 2-Phosphoglycolate [extracellular space] ⇌ 2-Phosphoglycolate [cytosol] + H+ [cytosol] | several | - | - | -
5 Methylthio D ribose transport inout via proton symport | 5-Methylthio-D-ribose [extracellular space] + H+ [extracellular space] ⇌ 5-Methylthio-D-ribose [cytosol] + H+ [cytosol] | several | - | - | -
4 aminobenzoate extracellular to cytosol | 4-Aminobenzoate [extracellular space] ⇌ 4-Aminobenzoate [cytosol] | several | - | - | -
L-alanine transport via ABC system | ATP [cytosol] + H2O [cytosol] + L-Alanine [extracellular space] → ADP [cytosol] + L-Alanine [cytosol] + H+ [cytosol] + Phosphate [cytosol] | several | - | WP_027005242.1 and WP_035126570.1 and WP_035130108.1 and WP_081691178.1 and WP_081691179.1 | -
L-arabinose transport via proton symport | L-Arabinose [extracellular space] + H+ [extracellular space] ⇌ L-Arabinose [cytosol] + H+ [cytosol] | several | - | WP_081690565.1 | -
Arbutin transport via PEPPyr PTS | Phosphoenolpyruvate [cytosol] + Arbutin [extracellular space] → Arbutin 6-phosphate [cytosol] + Pyruvate [cytosol] | several | - | - | -
R R  butanediol transport | R R 2 3 Butanediol [cytosol] ⇌ R R 2 3 Butanediol [extracellular space] | several | - | - | -
Butanesulfonate transport via ABC system | ATP [cytosol] + H2O [cytosol] + Butanesulfonate [extracellular space] → ADP [cytosol] + H+ [cytosol] + Phosphate [cytosol] + Butanesulfonate [cytosol] | several | - | - | -
Calcium efflux  via ABC system | ATP [cytosol] + Calcium [cytosol] + H2O [cytosol] → ADP [cytosol] + H+ [cytosol] + Phosphate [cytosol] + Calcium [extracellular space] | several | 3.6.3, 3.6.3.8 | WP_027006253.1 | -
Calcium transport inout via proton antiporter | Calcium [cytosol] + H+ [extracellular space] ⇌ H+ [cytosol] + Calcium [extracellular space] | several | - | WP_027005817.1 | -
Cadminum transport out via antiport | Cadmium [cytosol] + H+ [extracellular space] + Potassium [extracellular space] → H+ [cytosol] + Potassium [cytosol] + Cadmium [extracellular space] | several | - | WP_035126017.1 | -
Choline sulfate transport in via ABC system | ATP [cytosol] + H2O [cytosol] + Choline sulfate [extracellular space] → ADP [cytosol] + H+ [cytosol] + Phosphate [cytosol] + Choline sulfate [cytosol] | several | - | - | -
Cobalt (Co+2) transport via diffusion (extracellular to cytoplasm) | Co2+ [cytosol] ⇌ Co2+ [extracellular space] | several | - | WP_051223267.1 | -
Dodecanoate transport via proton symport | Dodecanoate (n-C12:0) [periplasm] + H+ [periplasm] → Dodecanoate (n-C12:0) [cytosol] + H+ [cytosol] | several | - | - | -
D-serine transport via proton symport | H+ [extracellular space] + D-Serine [extracellular space] ⇌ H+ [cytosol] + D-Serine [cytosol] | several | - | - | -
Ethanesulfonate transport via ABC system | ATP [cytosol] + H2O [cytosol] + Ethanesulfonate [extracellular space] → ADP [cytosol] + H+ [cytosol] + Phosphate [cytosol] + Ethanesulfonate [cytosol] | several | - | - | -
Iron (II) transport via ABC system | ATP [cytosol] + H2O [cytosol] + Fe2+ [extracellular space] → ADP [cytosol] + Fe2+ [cytosol] + H+ [cytosol] + Phosphate [cytosol] | several | - | WP_027008360.1 | -
Folate transport via proton simport | H+ [extracellular space] + Folate [extracellular space] ⇌ H+ [cytosol] + Folate [cytosol] | several | - | - | -
Formate transport in via proton symport | Formate [extracellular space] + H+ [extracellular space] → Formate [cytosol] + H+ [cytosol] | several | - | WP_027008030.1 | -
D galactose transport in via proton symport | D-Galactose [extracellular space] + H+ [extracellular space] → D-Galactose [cytosol] + H+ [cytosol] | several | - | WP_081690565.1 or WP_081690956.1 | -
D-glucose transport via ABC system | ATP [cytosol] + H2O [cytosol] + D-Glucose [extracellular space] → ADP [cytosol] + D-Glucose [cytosol] + H+ [cytosol] + Phosphate [cytosol] | several | 3.6.3.17 | WP_051223110.1 and WP_081690933.1 and WP_081690934.1 | -
D gluconate transport via proton symport | H+ [extracellular space] + D Gluconate [extracellular space] → H+ [cytosol] + D Gluconate [cytosol] | several | - | - | -
L-glutamate transport via ABC system | ATP [cytosol] + H2O [cytosol] + L-Glutamate [extracellular space] → ADP [cytosol] + L-Glutamate [cytosol] + H+ [cytosol] + Phosphate [cytosol] | several | 3.6.3.21 | WP_027007742.1 and WP_081691027.1 | -
Na+/glutamate symport | L-Glutamate [extracellular space] + Sodium [extracellular space] → L-Glutamate [cytosol] + Sodium [cytosol] | several | - | WP_081691106.1 | -
Glycine betaine transport via proton symport, reversible | Glycine betaine [extracellular space] + H+ [extracellular space] ⇌ Glycine betaine [cytosol] + H+ [cytosol] | several | - | - | -
Glycogen transport in | Glycogen [extracellular space] → Glycogen [cytosol] | several | - | - | -
Hexadecanoate transport via proton symport | H+ [periplasm] + Hexadecanoate (n-C16:0) [periplasm] → H+ [cytosol] + Hexadecanoate (n-C16:0) [cytosol] | several | - | WP_027007758.1 | -
Hexanesulfonate transport via ABC system | ATP [cytosol] + H2O [cytosol] + Hexanesulfonate [extracellular space] → ADP [cytosol] + H+ [cytosol] + Phosphate [cytosol] + Hexanesulfonate [cytosol] | several | - | - | -
L histidine reversible transport via proton symport | H+ [extracellular space] + L-Histidine [extracellular space] ⇌ H+ [cytosol] + L-Histidine [cytosol] | several | - | WP_051223852.1 | -
Hydroquinone transport inout via proton symport | H+ [extracellular space] + Hydroquinone [extracellular space] ⇌ H+ [cytosol] + Hydroquinone [cytosol] | several | - | - | -
Indoleacetaldehyde transport  extracellular | Indole 3 acetaldehyde [cytosol] ⇌ Indole 3 acetaldehyde [extracellular space] | several | - | - | -
L-isoleucine transport via ABC system | ATP [cytosol] + H2O [cytosol] + L-Isoleucine [extracellular space] → ADP [cytosol] + H+ [cytosol] + L-Isoleucine [cytosol] + Phosphate [cytosol] | several | - | WP_027005242.1 and WP_035126570.1 and WP_035130108.1 and WP_081691178.1 and WP_081691179.1 | -
Inositol transport in via proton symport | H+ [extracellular space] + Myo-Inositol [extracellular space] ⇌ H+ [cytosol] + Myo-Inositol [cytosol] | several | - | - | -
Isethionate transport via ABC system | ATP [cytosol] + H2O [cytosol] + Isethionate [extracellular space] → ADP [cytosol] + H+ [cytosol] + Phosphate [cytosol] + Isethionate [cytosol] | several | - | - | -
Potassium ABC transporter | ATP [cytosol] + H2O [cytosol] + Potassium [extracellular space] → ADP [cytosol] + H+ [cytosol] + Potassium [cytosol] + Phosphate [cytosol] | several | 3.6.3.12 | WP_027006951.1 and WP_035127856.1 and WP_035127858.1 | -
L-leucine transport via ABC system | ATP [cytosol] + H2O [cytosol] + L-Leucine [extracellular space] → ADP [cytosol] + H+ [cytosol] + L-Leucine [cytosol] + Phosphate [cytosol] | several | - | WP_027005242.1 and WP_035126570.1 and WP_035130108.1 and WP_081691178.1 and WP_081691179.1 | -
L LACt3 | L-Lactate [cytosol] + H+ [extracellular space] → H+ [cytosol] + L-Lactate [extracellular space] | several | - | WP_081690956.1 | -
Malate HNa lactate antiporter | L-Lactate [cytosol] + Sodium [cytosol] + 2 H+ [extracellular space] + L-Malate [extracellular space] → 2 H+ [cytosol] + L-Malate [cytosol] + L-Lactate [extracellular space] + Sodium [extracellular space] | several | - | WP_081690766.1 | -
Maltose transport via ABC system | ATP [cytosol] + H2O [cytosol] + Maltose [extracellular space] → ADP [cytosol] + H+ [cytosol] + Maltose [cytosol] + Phosphate [cytosol] | several | 3.6.3.19 | WP_051223110.1 and WP_081690933.1 and WP_081690934.1 | -
MALTHPabc | ATP [cytosol] + H2O [cytosol] + Maltoheptaose [extracellular space] → ADP [cytosol] + H+ [cytosol] + Maltoheptaose [cytosol] + Phosphate [cytosol] | several | - | WP_051223110.1 and WP_081690933.1 and WP_081690934.1 | -
Maltose transport via PEP:Pyr PTS | Phosphoenolpyruvate [cytosol] + Maltose [extracellular space] → Maltose 6'-phosphate [cytosol] + Pyruvate [cytosol] | several | - | - | -
MAN1P transport inout via proton symport | H+ [extracellular space] + D-Mannose 1-phosphate [extracellular space] ⇌ H+ [cytosol] + D-Mannose 1-phosphate [cytosol] | several | - | - | -
Mannotetraose transport via ABC transporter | ATP [cytosol] + H2O [cytosol] + Mannotetraose [extracellular space] → ADP [cytosol] + H+ [cytosol] + Phosphate [cytosol] + Mannotetraose [cytosol] | several | - | - | -
L-methionine transport via ABC system | ATP [cytosol] + H2O [cytosol] + L-Methionine [extracellular space] → ADP [cytosol] + H+ [cytosol] + L-Methionine [cytosol] + Phosphate [cytosol] | several | - | WP_027008004.1 and WP_027008006.1 and WP_081691103.1 | -
Magnesium transport in/out via permease (no H+) | Magnesium [extracellular space] → Magnesium [cytosol] | several | - | WP_027006870.1 or WP_051223267.1 | -
Manganese transport in via proton symport | H+ [extracellular space] + Mn2+ [extracellular space] → H+ [cytosol] + Mn2+ [cytosol] | several | - | WP_027006881.1 | -
Sodium proton antiporter (H:NA is 2) | Sodium [cytosol] + 2 H+ [extracellular space] → 2 H+ [cytosol] + Sodium [extracellular space] | several | - | WP_035127867.1 | -
Ammonia ireversible transport (periplasm) | H+ [periplasm] + Ammonium [periplasm] → H+ [cytosol] + Ammonium [cytosol] | several | - | WP_035126008.1 | -
Nickel transport via ABC system | ATP [cytosol] + H2O [cytosol] + Nickel [extracellular space] → ADP [cytosol] + H+ [cytosol] + Nickel [cytosol] + Phosphate [cytosol] | several | 3.6.3.24 | WP_027007974.1 | -
Nitrite transport out via proton antiport | Nitrite [cytosol] + H+ [extracellular space] → H+ [cytosol] + Nitrite [extracellular space] | several | - | - | -
O-antigen unit (O5) translocase | H+ [periplasm] + Undecaprenyl diphosphate galactose-rhamnose-mannose-abequose-acetyl [cytosol] → H+ [cytosol] + Undecaprenyl diphosphate galactose-rhamnose-mannose-abequose-acetyl [periplasm] | several | - | - | -
O-antigen unit (O5) translocase | Undecaprenyl diphosphate galactose-rhamnose-mannose-abequose-acetyl [periplasm] → Undecaprenyl diphosphate galactose-rhamnose-mannose-abequose-acetyl [extracellular space] | several | - | - | -
Octadecanoate transport via proton symport | H+ [periplasm] + Octadecanoate (n-C18:0) [periplasm] → H+ [cytosol] + Octadecanoate (n-C18:0) [cytosol] | several | - | - | -
Octadecenoate transport via proton symport | H+ [periplasm] + Octadecenoate (n-C18:1) [periplasm] → H+ [cytosol] + Octadecenoate (n-C18:1) [cytosol] | several | - | - | -
PACt2r | H+ [extracellular space] + Phenylacetic acid [extracellular space] ⇌ H+ [cytosol] + Phenylacetic acid [cytosol] | several | - | - | -
Pdima translocase | Phthiocerol dimycocerosate A (Mtb) [cytosol] → Phthiocerol dimycocerosate A (Mtb) [extracellular space] | several | - | - | -
Phosphate transport via ABC system | ATP [cytosol] + H2O [cytosol] + Phosphate [extracellular space] → ADP [cytosol] + H+ [cytosol] + 2 Phosphate [cytosol] | several | 3.6.3.27 | WP_081691002.1 or WP_081691004.1 | -
Putrescine transport via ABC system | ATP [cytosol] + H2O [cytosol] + Putrescine [extracellular space] → ADP [cytosol] + H+ [cytosol] + Phosphate [cytosol] + Putrescine [cytosol] | several | 3.6.3.31 | WP_027007258.1 and WP_035130258.1 and WP_051223114.1 and WP_081691208.1 | -
Raffinose transport in via proton symport | H+ [extracellular space] + Raffinose [extracellular space] → H+ [cytosol] + Raffinose [cytosol] | several | - | - | -
D-ribose transport via ABC system | ATP [cytosol] + H2O [cytosol] + D-Ribose [extracellular space] → ADP [cytosol] + H+ [cytosol] + Phosphate [cytosol] + D-Ribose [cytosol] | several | 3.6.3.17 | WP_051223110.1 and WP_081690933.1 and WP_081690934.1 | -
Sulfoacetate transport via ABC system | ATP [cytosol] + H2O [cytosol] + Sulfoacetate [extracellular space] → ADP [cytosol] + H+ [cytosol] + Phosphate [cytosol] + Sulfoacetate [cytosol] | several | - | - | -
Sulfate transport via ABC system | ATP [cytosol] + H2O [cytosol] + Sulfate [extracellular space] → ADP [cytosol] + H+ [cytosol] + Phosphate [cytosol] + Sulfate [cytosol] | several | 3.6.3.25 | WP_051223516.1 or (WP_027007715.1 and WP_027007716.1 and WP_027007717.1 and WP_035129259.1) | -
Trehalose  transport via ABC system | ATP [cytosol] + H2O [cytosol] + Trehalose [extracellular space] → ADP [cytosol] + H+ [cytosol] + Phosphate [cytosol] + Trehalose [cytosol] | several | - | WP_051223110.1 and WP_081690933.1 and WP_081690934.1 | -
Trehalose transport via PEP:Pyr PTS | Phosphoenolpyruvate [cytosol] + Trehalose [extracellular space] → Pyruvate [cytosol] + Alpha,alpha'-Trehalose 6-phosphate [cytosol] | several | 2.7.1.69 | - | -
Thiosulfate transport via ABC system | ATP [cytosol] + H2O [cytosol] + Thiosulfate [extracellular space] → ADP [cytosol] + H+ [cytosol] + Phosphate [cytosol] + Thiosulfate [cytosol] | several | 3.6.3.25 | WP_051223516.1 or (WP_027007715.1 and WP_027007716.1 and WP_027007717.1 and WP_035129259.1) | -
Tetradecanoate transport via proton symport | H+ [periplasm] + Tetradecanoate (n-C14:0) [periplasm] → H+ [cytosol] + Tetradecanoate (n-C14:0) [cytosol] | several | - | - | -
L-valine transport via ABC system | ATP [cytosol] + H2O [cytosol] + L-Valine [extracellular space] → ADP [cytosol] + H+ [cytosol] + Phosphate [cytosol] + L-Valine [cytosol] | several | - | WP_027005242.1 and WP_035126570.1 and WP_035130108.1 and WP_081691178.1 and WP_081691179.1 | -
D-xylose transport via ABC system | ATP [cytosol] + H2O [cytosol] + D-Xylose [extracellular space] → ADP [cytosol] + H+ [cytosol] + Phosphate [cytosol] + D-Xylose [cytosol] | several | - | (WP_035129827.1 and WP_051223758.1 and WP_051223790.1) or (WP_051222512.1 and WP_051222753.1 and WP_081691068.1) or (WP_051223110.1 and WP_081690933.1 and WP_081690934.1) | -
D-xylose transport in via proton symport | H+ [extracellular space] + D-Xylose [extracellular space] → H+ [cytosol] + D-Xylose [cytosol] | several | - | WP_081690565.1 | -
Citrate transport in via Zn complex | Citrate [extracellular space] + H+ [extracellular space] + Zinc [extracellular space] → Citrate [cytosol] + H+ [cytosol] + Zinc [cytosol] | several | - | - | -
Zinc transport out via antiport | Zinc [cytosol] + H+ [extracellular space] + Potassium [extracellular space] → H+ [cytosol] + Potassium [cytosol] + Zinc [extracellular space] | several | - | WP_035126017.1 | -
Copper transport via ABC system | ATP [cytosol] + H2O [cytosol] + Cu2+ [extracellular space] → ADP [cytosol] + Cu2+ [cytosol] + H+ [cytosol] + Phosphate [cytosol] | several | 3.6.3.4 | WP_051222642.1 | -
Copper export via ATPase | ATP [cytosol] + Cu2+ [cytosol] + H2O [cytosol] → ADP [cytosol] + H+ [cytosol] + Phosphate [cytosol] + Cu2+ [extracellular space] | several | 3.6.3.4 | WP_027004645.1 or WP_051222642.1 | -